Terpenoid backbone biosynthesis in Lacticaseibacillus paracasei NRIC 0644
Subsystem of Lactobacillus paracasei NRIC 0644 (Tjmoutinho/Lactobacillus), a genome-scale metabolic model of Lacticaseibacillus paracasei NRIC 0644. It holds 9 reactions and 11 genes.
The model file names no subsystems; reactions are grouped by the subsystem or pathway that their identifiers have in BiGG, VMH, KEGG or MetaCyc, so a group may be only a fragment of its pathway.

1. ATP:(R)-mevalonate 5-phosphotransferase, EC 2.7.1.36
   ATP + Mevalonic acid ⇌ ADP + H+ + 5-phosphomevalonate  (cytosol)
   Genes: 1435038_._3_._peg_._2532

2. ATP:(R)-5-phosphomevalonate phosphotransferase, EC 2.7.4.2
   ATP + H+ + 5-phosphomevalonate ⇌ ADP + 5-diphosphomevalonate  (cytosol)
   Genes: 1435038_._3_._peg_._2868

3. ATP:(R)-5-diphosphomevalonate carboxy-lyase (adding ATP; isopentenyl-diphosphate-forming), EC 4.1.1.33
   ATP + 5-diphosphomevalonate → ADP + Phosphate + CO2 + Isopentenyldiphosphate  (cytosol)
   Genes: 1435038_._3_._peg_._2533

4. trans,trans-Farnesyl-diphosphate:isopentenyl-diphosphate farnesyltranstransferase, EC 2.5.1.29
   Isopentenyldiphosphate + Farnesyldiphosphate → PPi + H+ + Geranylgeranyl diphosphate  (cytosol)
   Genes: (1435038_._3_._peg_._3629 or 1435038_._3_._peg_._4100) or 1435038_._3_._peg_._4101

5. Isopentenyl-diphosphate delta3-delta2-isomerase, EC 5.3.3.2
   Isopentenyldiphosphate ⇌ DMAPP  (cytosol)
   Genes: 1435038_._3_._peg_._2534

6. Dimethylallyl-diphosphate:isopentenyl-diphosphate, EC 2.5.1.1
   Isopentenyldiphosphate + DMAPP → PPi + H+ + Geranyldiphosphate  (cytosol)
   Genes: 1435038_._3_._peg_._1683

7. Geranyl-diphosphate:isopentenyl-diphosphate geranyltrans-transferase, EC 2.5.1.10
   Isopentenyldiphosphate + Geranyldiphosphate → PPi + H+ + Farnesyldiphosphate  (cytosol)
   Genes: 1435038_._3_._peg_._1683 or 1435038_._3_._peg_._1683

8. Undecaprenyl diphosphate synthase, EC 2.5.1.31
   8 Isopentenyldiphosphate + Farnesyldiphosphate ⇌ 8 PPi + 8 H+ + Bactoprenyl diphosphate  (cytosol)
   Genes: 1435038_._3_._peg_._3415

9. (R)-Mevalonate:NAD+ oxidoreductase (CoA-acetylating), EC 1.1.1.88
   2 NAD + CoA + Mevalonic acid ⇌ 2 NADH + 2 H+ + HMG-CoA  (cytosol)
   Genes: 1435038_._3_._peg_._1482 or 1435038_._3_._peg_._1570